A KEGG organism pathway
Organism: Acinetobacter tibetensis (Prokaryotes > Bacteria > other Gammaproteobacteria > Acinetobacter)
Genes are placed on KEGG's reference pathway by orthology. The organism may not use every step.

Reaction sequence 1:
1) Benzoate => (1R,6S)-1,6-Dihydroxycyclohexa-2,4-diene-1-carboxylate. Benzoate + NADH + H+ + Oxygen <=> (1R,6S)-1,6-Dihydroxycyclohexa-2,4-diene-1-carboxylate + NAD+ (R05621, EC 1.14.12.10). Catalysed by benzoate/toluate 1,2-dioxygenase subunit alpha: benA (M5E07_08980); benzoate/toluate 1,2-dioxygenase subunit beta: benB (M5E07_08985); benzoate/toluate 1,2-dioxygenase reductase component: benC (M5E07_08990).
2) (1R,6S)-1,6-Dihydroxycyclohexa-2,4-diene-1-carboxylate => Catechol. (1R,6S)-1,6-Dihydroxycyclohexa-2,4-diene-1-carboxylate + NAD+ <=> Catechol + NADH + CO2 + H+ (R00813, EC 1.3.1.25). Catalysed by dihydroxycyclohexadiene carboxylate dehydrogenase: benD (M5E07_08995).
3) New starting compound: Toluate => cis-1,2-Dihydroxy-4-methylcyclohexa-3,5-diene-1-carboxylate. Toluate + Oxygen + NADH + H+ <=> cis-1,2-Dihydroxy-4-methylcyclohexa-3,5-diene-1-carboxylate + NAD+ (R05290, EC 1.14.12.-). Catalysed by benzoate/toluate 1,2-dioxygenase subunit alpha: benA; benzoate/toluate 1,2-dioxygenase subunit beta: benB; benzoate/toluate 1,2-dioxygenase reductase component: benC.
4) cis-1,2-Dihydroxy-4-methylcyclohexa-3,5-diene-1-carboxylate => 4-Methylcatechol. cis-1,2-Dihydroxy-4-methylcyclohexa-3,5-diene-1-carboxylate + NAD+ <=> 4-Methylcatechol + CO2 + NADH + H+ (R05292, EC 1.3.1.67). Catalysed by dihydroxycyclohexadiene carboxylate dehydrogenase: benD.
5) New starting compound: o-Toluate => 1,2-Dihydroxy-6-methylcyclohexa-3,5-dienecarboxylate. o-Toluate + Oxygen + NADH + H+ <=> 1,2-Dihydroxy-6-methylcyclohexa-3,5-dienecarboxylate + NAD+ (R05428, EC 1.14.12.-). Catalysed by benzoate/toluate 1,2-dioxygenase subunit alpha: benA; benzoate/toluate 1,2-dioxygenase subunit beta: benB; benzoate/toluate 1,2-dioxygenase reductase component: benC.
6) 1,2-Dihydroxy-6-methylcyclohexa-3,5-dienecarboxylate => 2,3-Dihydroxytoluene. 1,2-Dihydroxy-6-methylcyclohexa-3,5-dienecarboxylate + NAD+ <=> 2,3-Dihydroxytoluene + NADH + CO2 + H+ (R05314, EC 1.3.1.68). Catalysed by dihydroxycyclohexadiene carboxylate dehydrogenase: benD.
7) New starting compound: m-Methylbenzoate => 1,6-Dihydroxy-5-methylcyclohexa-2,4-dienecarboxylate. m-Methylbenzoate + NADH + Oxygen + H+ <=> 1,6-Dihydroxy-5-methylcyclohexa-2,4-dienecarboxylate + NAD+ (R05665, EC 1.14.12.-). Catalysed by benzoate/toluate 1,2-dioxygenase subunit alpha: benA; benzoate/toluate 1,2-dioxygenase subunit beta: benB; benzoate/toluate 1,2-dioxygenase reductase component: benC.
8) 1,6-Dihydroxy-5-methylcyclohexa-2,4-dienecarboxylate => 2,3-Dihydroxytoluene. 1,6-Dihydroxy-5-methylcyclohexa-2,4-dienecarboxylate + NAD+ <=> 2,3-Dihydroxytoluene + CO2 + NADH + H+ (R05309, EC 1.3.1.-). Catalysed by dihydroxycyclohexadiene carboxylate dehydrogenase: benD.

Reaction sequence 2:
1) Catechol => cis,cis-Muconate. Catechol + Oxygen <=> cis,cis-Muconate (R00817, EC 1.13.11.1). Catalysed by catechol 1,2-dioxygenase: catA (M5E07_06730), catA (M5E07_08975).
2) cis,cis-Muconate <=> (S)-5-Oxo-2,5-dihydrofuran-2-acetate (R06989, EC 5.5.1.1). Catalysed by muconate cycloisomerase: M5E07_06740, M5E07_08965.
3) (S)-5-Oxo-2,5-dihydrofuran-2-acetate <=> 2-Oxo-2,3-dihydrofuran-5-acetate (R06990, EC 5.3.3.4). Catalysed by muconolactone D-isomerase: catC (M5E07_06735), catC (M5E07_08970).
4) 2-Oxo-2,3-dihydrofuran-5-acetate => 3-Oxoadipate. 2-Oxo-2,3-dihydrofuran-5-acetate + H2O <=> 3-Oxoadipate (R02991, EC 3.1.1.24). Catalysed by 3-oxoadipate enol-lactonase: pcaD (M5E07_06710), pcaD (M5E07_09020), pcaD (M5E07_10120).

Reaction sequence 3 (genes listed for only part of it):
1) trans-Cinnamate => cis-3-(3-Carboxyethenyl)-3,5-cyclohexadiene-1,2-diol. trans-Cinnamate + Oxygen + NADH + H+ <=> cis-3-(3-Carboxyethenyl)-3,5-cyclohexadiene-1,2-diol + NAD+ (R06783, EC 1.14.12.19). Catalysed by 3-phenylpropionate/trans-cinnamate dioxygenase ferredoxin reductase component: M5E07_14140; 3-phenylpropionate/trans-cinnamate dioxygenase subunit alpha: M5E07_14165; 3-phenylpropionate/trans-cinnamate dioxygenase subunit beta: M5E07_14160; 3-phenylpropionate/trans-cinnamate dioxygenase ferredoxin component: M5E07_14155.
2) cis-3-(3-Carboxyethenyl)-3,5-cyclohexadiene-1,2-diol => trans-2,3-Dihydroxycinnamate. cis-3-(3-Carboxyethenyl)-3,5-cyclohexadiene-1,2-diol + NAD+ <=> trans-2,3-Dihydroxycinnamate + NADH + H+ (R06785, EC 1.3.1.87). Catalysed by 2,3-dihydroxy-2,3-dihydrophenylpropionate dehydrogenase: hcaB (M5E07_14150).
3) From the substrate of step 1: trans-Cinnamate => trans-3-Hydroxycinnamate. Reaction R06781. No gene is listed for this step.
4) trans-3-Hydroxycinnamate => trans-2,3-Dihydroxycinnamate. trans-3-Hydroxycinnamate + Oxygen + NADH + H+ <=> trans-2,3-Dihydroxycinnamate + H2O + NAD+ (R06787, EC 1.14.13.127). Catalysed by 3-(3-hydroxy-phenyl)propionate hydroxylase: M5E07_11685.
5) trans-2,3-Dihydroxycinnamate => 2-Hydroxy-6-ketononatrienedioate. trans-2,3-Dihydroxycinnamate + Oxygen <=> 2-Hydroxy-6-ketononatrienedioate (R06788, EC 1.13.11.16). Catalysed by 2,3-dihydroxyphenylpropionate 1,2-dioxygenase: M5E07_14145.
6) 2-Hydroxy-6-ketononatrienedioate => 2-Hydroxy-2,4-pentadienoate. Reaction R06789. No gene is listed for this step.
7) 2-Hydroxy-2,4-pentadienoate => 4-Hydroxy-2-oxopentanoate. 2-Hydroxy-2,4-pentadienoate + H2O <=> 4-Hydroxy-2-oxopentanoate (R02601, EC 4.2.1.80). Catalysed by 2-keto-4-pentenoate hydratase: M5E07_14200.
8) 4-Hydroxy-2-oxopentanoate => Acetaldehyde. Acetaldehyde + Pyruvate <=> 4-Hydroxy-2-oxopentanoate (R00750, EC 4.1.3.39). Catalysed by 4-hydroxy-2-oxovalerate/4-hydroxy-2-oxohexanoate aldolase: dmpG (M5E07_14190).
9) Acetaldehyde => Acetyl-CoA. Acetaldehyde + CoA + NAD+ <=> Acetyl-CoA + NADH + H+ (R00228, EC 1.2.1.10). Catalysed by acetaldehyde/propanal dehydrogenase: M5E07_14195.

Further reactions:
2-Hydroxymuconate semialdehyde => 2-Hydroxy-2,4-pentadienoate. 2-Hydroxy-2,4-pentadienoate + Formate <=> 2-Hydroxymuconate semialdehyde + H2O (R02604, EC 3.7.1.9). Catalysed by 2-hydroxymuconate-semialdehyde hydrolase: M5E07_14180.
2-Hydroxy-5-methyl-cis,cis-muconic semialdehyde => 2-Hydroxy-cis-hex-2,4-dienoate. 2-Hydroxy-5-methyl-cis,cis-muconic semialdehyde + H2O <=> Formate + 2-Hydroxy-cis-hex-2,4-dienoate (R05865, EC 3.7.1.9). Catalysed by 2-hydroxymuconate-semialdehyde hydrolase: M5E07_14180.
4-Hydroxy-2-oxohexanoic acid => Pyruvate + Propanal. Propanal + Pyruvate <=> 4-Hydroxy-2-oxohexanoic acid (R05298, EC 4.1.3.43). Catalysed by 4-hydroxy-2-oxovalerate/4-hydroxy-2-oxohexanoate aldolase: dmpG.
Propanal => Propanoyl-CoA. Propanal + NAD+ + CoA <=> Propanoyl-CoA + NADH + H+ (R09097, EC 1.2.1.87). Catalysed by acetaldehyde/propanal dehydrogenase: M5E07_14195.
5-Carboxymethyl-2-hydroxymuconate <=> 5-Carboxy-2-oxohept-3-enedioate (R04379, EC 5.3.3.10). Catalysed by 5-carboxymethyl-2-hydroxymuconate isomerase: M5E07_12845.
4-Methylcatechol => 3-Methyl-cis,cis-hexadienedioate. 4-Methylcatechol + Oxygen <=> 3-Methyl-cis,cis-hexadienedioate (R05299, EC 1.13.11.1). Catalysed by catechol 1,2-dioxygenase: catA.
3-Methyl-cis,cis-hexadienedioate <=> 3-Methylmuconolactone (R09229, EC 5.5.1.1). Catalysed by muconate cycloisomerase: M5E07_06740, M5E07_08965.
Toluate => cis-1,2-Dihydroxy-4-methylcyclohexa-3,5-diene-1-carboxylate. Toluate + Oxygen + NADPH + H+ <=> cis-1,2-Dihydroxy-4-methylcyclohexa-3,5-diene-1-carboxylate + NADP+ (R05291, EC 1.14.12.-). Catalysed by benzoate/toluate 1,2-dioxygenase subunit alpha: benA; benzoate/toluate 1,2-dioxygenase subunit beta: benB; benzoate/toluate 1,2-dioxygenase reductase component: benC.
cis-1,2-Dihydroxy-4-methylcyclohexa-3,5-diene-1-carboxylate => 4-Methylcatechol. cis-1,2-Dihydroxy-4-methylcyclohexa-3,5-diene-1-carboxylate + NADP+ <=> 4-Methylcatechol + CO2 + NADPH + H+ (R05293, EC 1.3.1.67). Catalysed by dihydroxycyclohexadiene carboxylate dehydrogenase: benD.
3,4-Dihydroxybenzoate => 3-Carboxy-cis,cis-muconate. 3,4-Dihydroxybenzoate + Oxygen <=> 3-Carboxy-cis,cis-muconate (R01631, EC 1.13.11.3). Catalysed by protocatechuate 3,4-dioxygenase, alpha subunit: pcaG (M5E07_10100); protocatechuate 3,4-dioxygenase, beta subunit: pcaH (M5E07_10105).
3-Carboxy-cis,cis-muconate => 2-Carboxy-2,5-dihydro-5-oxofuran-2-acetate. 2-Carboxy-2,5-dihydro-5-oxofuran-2-acetate <=> 3-Carboxy-cis,cis-muconate (R03307, EC 5.5.1.2). Catalysed by 3-carboxy-cis,cis-muconate cycloisomerase: pcaB (M5E07_10125).
2-Carboxy-2,5-dihydro-5-oxofuran-2-acetate => 2-Oxo-2,3-dihydrofuran-5-acetate. 2-Carboxy-2,5-dihydro-5-oxofuran-2-acetate <=> 2-Oxo-2,3-dihydrofuran-5-acetate + CO2 (R03470, EC 4.1.1.44). Catalysed by 4-carboxymuconolactone decarboxylase: pcaC (M5E07_10110), M5E07_11090.
4-Hydroxybenzoate => 3,4-Dihydroxybenzoate. 4-Hydroxybenzoate + Oxygen + NADPH + H+ <=> 3,4-Dihydroxybenzoate + NADP+ + H2O (R01298, EC 1.14.13.2). Catalysed by p-hydroxybenzoate 3-monooxygenase: pobA (M5E07_03735).
Benzoate => (1R,6S)-1,6-Dihydroxycyclohexa-2,4-diene-1-carboxylate. Benzoate + NADPH + H+ + Oxygen <=> (1R,6S)-1,6-Dihydroxycyclohexa-2,4-diene-1-carboxylate + NADP+ (R05622, EC 1.14.12.10). Catalysed by benzoate/toluate 1,2-dioxygenase subunit alpha: benA; benzoate/toluate 1,2-dioxygenase subunit beta: benB; benzoate/toluate 1,2-dioxygenase reductase component: benC.
2-Hydroxy-6-oxoocta-2,4,7-trienoate => Acrylic acid + 2-Hydroxy-2,4-pentadienoate. 2-Hydroxy-6-oxoocta-2,4,7-trienoate + H2O <=> 2-Hydroxy-2,4-pentadienoate + Acrylic acid (R05362, EC 3.7.1.9). Catalysed by 2-hydroxymuconate-semialdehyde hydrolase: M5E07_14180.
3-(3-Hydroxyphenyl)propanoic acid => 3-(2,3-Dihydroxyphenyl)propanoate. 3-(3-Hydroxyphenyl)propanoic acid + Oxygen + NADH + H+ <=> 3-(2,3-Dihydroxyphenyl)propanoate + H2O + NAD+ (R06786, EC 1.14.13.127). Catalysed by 3-(3-hydroxy-phenyl)propionate hydroxylase: M5E07_11685.
3-(2,3-Dihydroxyphenyl)propanoate => 2-Hydroxy-6-oxonona-2,4-diene-1,9-dioate. 3-(2,3-Dihydroxyphenyl)propanoate + Oxygen <=> 2-Hydroxy-6-oxonona-2,4-diene-1,9-dioate (R04376, EC 1.13.11.16). Catalysed by 2,3-dihydroxyphenylpropionate 1,2-dioxygenase: M5E07_14145.
Phenylpropanoate => cis-3-(Carboxy-ethyl)-3,5-cyclo-hexadiene-1,2-diol. Phenylpropanoate + Oxygen + NADH + H+ <=> cis-3-(Carboxy-ethyl)-3,5-cyclo-hexadiene-1,2-diol + NAD+ (R06782, EC 1.14.12.19). Catalysed by 3-phenylpropionate/trans-cinnamate dioxygenase ferredoxin reductase component: M5E07_14140; 3-phenylpropionate/trans-cinnamate dioxygenase subunit alpha: M5E07_14165; 3-phenylpropionate/trans-cinnamate dioxygenase subunit beta: M5E07_14160; 3-phenylpropionate/trans-cinnamate dioxygenase ferredoxin component: M5E07_14155.
cis-3-(Carboxy-ethyl)-3,5-cyclo-hexadiene-1,2-diol => 3-(2,3-Dihydroxyphenyl)propanoate. cis-3-(Carboxy-ethyl)-3,5-cyclo-hexadiene-1,2-diol + NAD+ <=> 3-(2,3-Dihydroxyphenyl)propanoate + NADH + H+ (R06784, EC 1.3.1.87). Catalysed by 2,3-dihydroxy-2,3-dihydrophenylpropionate dehydrogenase: hcaB.
1-Hydroxymethylnaphthalene => 1-Naphthaldehyde. 1-Hydroxymethylnaphthalene + NAD+ <=> 1-Naphthaldehyde + NADH + H+ (R06917, EC 1.1.1.1). Catalysed by S-(hydroxymethyl)glutathione dehydrogenase / alcohol dehydrogenase: M5E07_07860; alcohol dehydrogenase, propanol-preferring: adhP (M5E07_15380); alcohol dehydrogenase: M5E07_09820.
(2-Naphthyl)methanol => 2-Naphthaldehyde. (2-Naphthyl)methanol + NAD+ <=> 2-Naphthaldehyde + NADH + H+ (R06927, EC 1.1.1.1). Catalysed by S-(hydroxymethyl)glutathione dehydrogenase / alcohol dehydrogenase: M5E07_07860; alcohol dehydrogenase, propanol-preferring: adhP; alcohol dehydrogenase: M5E07_09820.
2-Fluorobenzoate => 6-Fluorocyclohexadiene-cis,cis-1,2-diol-1-carboxylate. 2-Fluorobenzoate + NADH + H+ + Oxygen <=> 6-Fluorocyclohexadiene-cis,cis-1,2-diol-1-carboxylate + NAD+ (R08101, EC 1.14.12.10). Catalysed by benzoate/toluate 1,2-dioxygenase subunit alpha: benA; benzoate/toluate 1,2-dioxygenase subunit beta: benB; benzoate/toluate 1,2-dioxygenase reductase component: benC.
3-Fluorobenzoate => 5-Fluorocyclohexadiene-cis,cis-1,2-diol-1-carboxylate. 3-Fluorobenzoate + NADH + H+ + Oxygen <=> 5-Fluorocyclohexadiene-cis,cis-1,2-diol-1-carboxylate + NAD+ (R08109, EC 1.14.12.10). Catalysed by benzoate/toluate 1,2-dioxygenase subunit alpha: benA; benzoate/toluate 1,2-dioxygenase subunit beta: benB; benzoate/toluate 1,2-dioxygenase reductase component: benC.
5-Fluorocyclohexadiene-cis,cis-1,2-diol-1-carboxylate => 4-Fluorocatechol. 5-Fluorocyclohexadiene-cis,cis-1,2-diol-1-carboxylate + NAD+ <=> 4-Fluorocatechol + NADH + CO2 + H+ (R08112, EC 1.3.1.25). Catalysed by dihydroxycyclohexadiene carboxylate dehydrogenase: benD.
4-Fluorobenzoate => 4-Fluorocyclohexadiene-cis,cis-1,2-diol-1-carboxylate. 4-Fluorobenzoate + NADH + H+ + Oxygen <=> 4-Fluorocyclohexadiene-cis,cis-1,2-diol-1-carboxylate + NAD+ (R08110, EC 1.14.12.10). Catalysed by benzoate/toluate 1,2-dioxygenase subunit alpha: benA; benzoate/toluate 1,2-dioxygenase subunit beta: benB; benzoate/toluate 1,2-dioxygenase reductase component: benC.
4-Fluorocyclohexadiene-cis,cis-1,2-diol-1-carboxylate => 4-Fluorocatechol. 4-Fluorocyclohexadiene-cis,cis-1,2-diol-1-carboxylate + NAD+ <=> 4-Fluorocatechol + NADH + CO2 + H+ (R08113, EC 1.3.1.25). Catalysed by dihydroxycyclohexadiene carboxylate dehydrogenase: benD.

The pathway described above: Degradation of aromatic compounds - Acinetobacter tibetensis
KEGG pathway atz01220
Class: Pathway map

Microorganisms are known to be capable of degrading diverse chemical substances including man-made chemicals in the environment that are mostly aromatic compounds. This diagram illustrates combination patterns of reaction modules for biodegradation of aromatic compounds, consisting of three main types of ring dihydroxylation modules, followed by meta- or ortho-cleavage modules, together with an optional preprocessing module for converting methyl group to carboxyl group on the aromatic ring.

Modules complete in this genome:
Benzoate degradation, benzoate => catechol / methylbenzoate => methylcatechol (M00551)
Catechol ortho-cleavage, catechol => 3-oxoadipate (M00568)
